Cardiolipin Biosynthesis CL(18:2(9Z,12Z)/22:5(7Z,10Z,13Z,16Z,19Z)/22:5(4Z,7Z,10Z,13Z,16Z)/20:4(5Z,8Z,11Z,14Z)) (SMP0079719, PW080735)

Organism: Bos taurus
Category: Metabolic

Steps:
1. NADH + Dihydroxyacetone phosphate + Hydrogen Ion => NAD + Glycerol 3-phosphate; catalysed by Glycerol-3-phosphate dehydrogenase [NAD(+)], cytoplasmic (GPD1)
2. Linoleoyl-CoA + Glycerol 3-phosphate => Coenzyme A + LPA(18:2(9Z,12Z)/0:0); catalysed by Dihydroxyacetone phosphate acyltransferase (GNPAT)
3. Clupanodonoyl-CoA + LPA(18:2(9Z,12Z)/0:0) => Coenzyme A + PA(18:2(9Z,12Z)/22:5(7Z,10Z,13Z,16Z,19Z)); catalysed by 1-acyl-sn-glycerol-3-phosphate acyltransferase delta (AGPAT4)
4. Transport: PA(18:2(9Z,12Z)/22:5(7Z,10Z,13Z,16Z,19Z)) [Mitochondrial Outer Membrane] => PA(18:2(9Z,12Z)/22:5(7Z,10Z,13Z,16Z,19Z)) [Mitochondrial Inner Membrane]
5. PA(18:2(9Z,12Z)/22:5(7Z,10Z,13Z,16Z,19Z)) + Cytidine triphosphate => CDP-DG(18:2(9Z,12Z)/22:5(7Z,10Z,13Z,16Z,19Z)) + Pyrophosphate; catalysed by Phosphatidate cytidylyltransferase 2 (CDS2); EC 2.7.7.41
6. CDP-DG(18:2(9Z,12Z)/22:5(7Z,10Z,13Z,16Z,19Z)) + Glycerol 3-phosphate => Cytidine monophosphate + PGP(18:2(9Z,12Z)/22:5(7Z,10Z,13Z,16Z,19Z)); catalysed by CDP-diacylglycerol--glycerol-3-phosphate 3-phosphatidyltransferase, mitochondrial (PGS1); EC 2.7.8.5
7. Water + PGP(18:2(9Z,12Z)/22:5(7Z,10Z,13Z,16Z,19Z)) => PG(18:2(9Z,12Z)/22:5(7Z,10Z,13Z,16Z,19Z)) + Phosphate; catalysed by Protein tyrosine phosphatase, mitochondrial 1 (PTPMT1)
8. PG(18:2(9Z,12Z)/22:5(7Z,10Z,13Z,16Z,19Z)) + CDP-DG(22:5(4Z,7Z,10Z,13Z,16Z)/20:4(5Z,8Z,11Z,14Z)) => Cytidine monophosphate + CL(18:2(9Z,12Z)/22:5(7Z,10Z,13Z,16Z,19Z)/22:5(4Z,7Z,10Z,13Z,16Z)/20:4(5Z,8Z,11Z,14Z)); catalysed by CRLS1 protein (CRLS1)

Linked pathways:
Glycolysis via Dihydroxyacetone phosphate

Proteins:
Glycerol-3-phosphate dehydrogenase [NAD(+)], cytoplasmic (GPD1, Q5EA88); Phosphatidate cytidylyltransferase 2 (CDS2, A0JNC1); Dihydroxyacetone phosphate acyltransferase (GNPAT, A4IF87); CDP-diacylglycerol--glycerol-3-phosphate 3-phosphatidyltransferase, mitochondrial (PGS1, Q2KJ28); CRLS1 protein (CRLS1, A5PJS7); Protein tyrosine phosphatase, mitochondrial 1 (PTPMT1, Q2NKZ7); 1-acyl-sn-glycerol-3-phosphate acyltransferase delta (AGPAT4, Q5E9R2)

Metabolites:
CDP-DG(18:2(9Z,12Z)/22:5(7Z,10Z,13Z,16Z,19Z)); CDP-DG(22:5(4Z,7Z,10Z,13Z,16Z)/20:4(5Z,8Z,11Z,14Z)); CL(18:2(9Z,12Z)/22:5(7Z,10Z,13Z,16Z,19Z)/22:5(4Z,7Z,10Z,13Z,16Z)/20:4(5Z,8Z,11Z,14Z)); Clupanodonoyl-CoA; Coenzyme A; Cytidine monophosphate; Cytidine triphosphate; Dihydroxyacetone phosphate; Glycerol 3-phosphate; Hydrogen Ion; LPA(18:2(9Z,12Z)/0:0); Linoleoyl-CoA; NAD; NADH; PA(18:2(9Z,12Z)/22:5(7Z,10Z,13Z,16Z,19Z)); PG(18:2(9Z,12Z)/22:5(7Z,10Z,13Z,16Z,19Z)); PGP(18:2(9Z,12Z)/22:5(7Z,10Z,13Z,16Z,19Z)); Phosphate; Pyrophosphate; Water

Summary:
Cardiolipin (CL) is an important component of the inner mitochondrial membrane where it constitutes about 20% of the total lipid composition. It is essential for the optimal function of numerous enzymes that are involved in mitochondrial energy metabolism. (Wikipedia) Cardiolipin biosynthesis occurs mainly in the mitochondria, but there also exists an alternative synthesis route for CDP-diacylglycerol that takes place in the endoplasmic reticulum. This second route may supplement this pathway. All membrane-localized enzymes are coloured dark green in the image. First, dihydroxyacetone phosphate (or glycerone phosphate) from glycolysis is used by the cytosolic enzyme glycerol-3-phosphate dehydrogenase [NAD(+)] to synthesize sn-glycerol 3-phosphate. Second, the mitochondrial outer membrane enzyme glycerol-3-phosphate acyltransferase esterifies an acyl-group to the sn-1 position of sn-glycerol 3-phosphate to form 1-acyl-sn-glycerol 3-phosphate (lysophosphatidic acid or LPA). Third, the enzyme 1-acyl-sn-glycerol-3-phosphate acyltransferase converts LPA into phosphatidic acid (PA or 1,2-diacyl-sn-glycerol 3-phosphate) by esterifying an acyl-group to the sn-2 position of the glycerol backbone. PA is then transferred to the inner mitochondrial membrane to continue cardiolipin synthesis. Fourth, magnesium-dependent phosphatidate cytidylyltransferase catalyzes the conversion of PA into CDP-diacylglycerol. Fifth, CDP-diacylglycerol--glycerol-3-phosphate 3-phosphatidyltransferase synthesizes phosphatidylglycerophosphate (PGP). Sixth, phosphatidylglycerophosphatase and protein-tyrosine phosphatase dephosphorylates PGP to form phosphatidylglycerol (PG). Last, cardiolipin synthase catalyzes the synthesis of cardiolipin by transferring a phosphatidyl group from a second CDP-diacylglycerol to PG. It requires a divalent metal cation cofactor.